One subsystem of AGORA2 Bifidobacterium longum subsp longum KACC 91563, a genome-scale metabolic model of Bifidobacterium longum subsp longum KACC 91563, version 2.01: 12 reactions and 12 genes.

1. adenylsuccinate lyase, EC 4.3.2.2
   N6-(1,2-Dicarboxyethyl)-AMP ⇌ AMP + Fumarate  (cytosol)
   Genes: (BLNIAS_RS02310 or WP_014485453.1) or (WP_014485453.1 or BLNIAS_RS02310)
   Rhea 16856; KEGG R01083; MetaNetX MNXR95493

2. adenylosuccinate lyase, EC 4.3.2.2
   (S)-2-[5-Amino-1-(5-phospho-D-ribosyl)imidazole-4-carboxamido]succinate ⇌ 5-Amino-1-(5-Phospho-D-ribosyl)imidazole-4-carboxamide + Fumarate  (cytosol)
   Genes: (WP_014485453.1 or BLNIAS_RS02310) or (BLNIAS_RS02310 or WP_014485453.1)
   MetaNetX MNXR95494

3. Phosphoribosylaminoimidazolecarboxamide Formyltransferase, EC 2.1.2.3
   10-Formyltetrahydrofolate + 5-Amino-1-(5-Phospho-D-ribosyl)imidazole-4-carboxamide ⇌ 5-Formamido-1-(5-phospho-D-ribosyl)imidazole-4-carboxamide + 5,6,7,8-Tetrahydrofolate  (cytosol)
   Genes: 1035817.4.912_12.peg
   Rhea 22195; KEGG R04560; MetaNetX MNXR95639

4. IMP Cyclohydrolase, EC 2.1.2.3, 3.5.4.10
   H2O + IMP ⇌ 5-Formamido-1-(5-phospho-D-ribosyl)imidazole-4-carboxamide  (cytosol)
   Genes: 1035817.4.912_12.peg
   Rhea 18448; KEGG R01127; MetaNetX MNXR100783

5. Glutamine Phosphoribosyldiphosphate Amidotransferase, EC 2.4.2.14
   L-glutamine + H2O + 5-Phospho-alpha-D-ribose 1-diphosphate → L-glutamate + Diphosphate + 5-Phospho-beta-D-ribosylamine  (cytosol)
   Genes: 1035817.4.1361.peg
   Rhea 14908; KEGG R01072; MetaNetX MNXR100287

6. phosphoribosylglycinamide synthetase, EC 6.3.4.13
   ATP + Glycine + 5-Phospho-beta-D-ribosylamine → ADP + N1-(5-Phospho-D-ribosyl)glycinamide + H+ + phosphate  (cytosol)
   Genes: 1035817.4.1363.peg
   MetaNetX MNXR69784

7. phosphoribosylglycinamide formyltransferase, irreversible, EC 2.1.2.2
   10-Formyltetrahydrofolate + N1-(5-Phospho-D-ribosyl)glycinamide → N2-Formyl-N1-(5-phospho-D-ribosyl)glycinamide + H+ + 5,6,7,8-Tetrahydrofolate  (cytosol)
   Genes: 1035817.4.1343_4.peg
   MetaNetX MNXR2551

8. Phosphoribosylformylglycinamidine Synthase, EC 6.3.5.3
   ATP + N2-Formyl-N1-(5-phospho-D-ribosyl)glycinamide + L-glutamine + H2O → ADP + 2-(Formamido)-N1-(5-phospho-D-ribosyl)acetamidine + L-glutamate + H+ + phosphate  (cytosol)
   Genes: 1035817.4.1346_5_6.peg or 1035817.4.1346_5_6.peg
   MetaNetX MNXR103165

9. phosphoribosylaminoimidazole synthase, EC 6.3.3.1
   ATP + 2-(Formamido)-N1-(5-phospho-D-ribosyl)acetamidine → ADP + 5-amino-1-(5-phospho-D-ribosyl)imidazole + 2 H+ + phosphate  (cytosol)
   Genes: 1035817.4.1362_8.peg
   MetaNetX MNXR103157

10. Phosphoribosylaminoimidazole carboxylase, EC 4.1.1.21
   5-amino-1-(5-phospho-D-ribosyl)imidazole + ATP + Bicarbonate → 5-amino-1-(5-phospho-D-ribosyl)imidazole-4-carboxylate + ADP + H+ + phosphate  (cytosol)
   Genes: 1035817.4.1369_9.peg
   MetaNetX MNXR79878

11. phosphoribosylaminoimidazolesuccinocarboxamide synthase, EC 6.3.2.6
   5-amino-1-(5-phospho-D-ribosyl)imidazole-4-carboxylate + L-aspartate + ATP → (S)-2-[5-Amino-1-(5-phospho-D-ribosyl)imidazole-4-carboxamido]succinate + ADP + H+ + phosphate  (cytosol)
   Genes: 1035817.4.1345_10.peg
   MetaNetX MNXR103158

12. GAR transformylase-T, EC 2.1.2.-
   ATP + Formate + N1-(5-Phospho-D-ribosyl)glycinamide → ADP + N2-Formyl-N1-(5-phospho-D-ribosyl)glycinamide + H+ + phosphate  (cytosol)
   Genes: BLNIAS_RS06765 or WP_007053649.1
   MetaNetX MNXR2552

Subsystem: Purine synthesis